MEint3864Balanced (celawson87/reverseEcology): mycolic acid synthesis|Fatty Acid Biosynthesis FASII
Organism: an organism or community that the file does not name
26 reactions and 1 gene.

reaction | equation | compartment | EC | gene rule | PMID
rxn05422: 10-methyl-3-oxo-undecanoyl-ACP:NADP+ oxidoreductase | H+ + NADPH + 10-methyl-3-oxo-undecanoyl-ACP ⇌ NADP + 10-methyl-3-hydroxy-undecanoyl-ACP | cytoplasm | 1.1.1.0 | kb|g.236119.CDS.606 | -
rxn05372: 10-methyl-3-oxo-dodecanoyl-ACP:NADP+ oxidoreductase | H+ + NADPH + 10-methyl-3-oxo-dodecanoyl-ACP ⇌ NADP + 10-methyl-3-hydroxy-dodecanoyl-ACP | cytoplasm | 1.1.1.0 | kb|g.236119.CDS.606 | -
rxn05341: (3R)-3-Hydroxyoctanoyl-[acyl-carrier-protein]:NADP+ oxidoreductase | NADP + (R)-3-Hydroxyoctanoyl-[acyl-carrier protein] ⇌ H+ + NADPH + 3-oxooctanoyl-acp | cytoplasm | 1.1.1.100, 2.3.1.85, 2.3.1.86 | kb|g.236119.CDS.606 | -
rxn05376: 12-methyl-3-oxo-tetra-decanoyl-ACP:NADP+ oxidoreductase | H+ + NADPH + 12-methyl-3-oxo-tetra-decanoyl-ACP ⇌ NADP + 12-methyl-3-hydroxy-tetra-decanoyl-ACP | cytoplasm | 1.1.1.0 | kb|g.236119.CDS.606 | -
rxn05342: (3R)-3-Hydroxytetradecanoyl-[acyl-carrier-protein]:NADP+ | NADP + HMA ⇌ H+ + NADPH + 3-oxotetradecanoyl-acp | cytoplasm | 1.1.1.100, 2.3.1.85, 2.3.1.86 | kb|g.236119.CDS.606 | -
rxn05337: (3R)-3-Hydroxyhexanoyl-[acyl-carrier-protein]:NADP+ oxidoreductase | NADP + D-3-Hydroxyhexanoyl-[acp] ⇌ H+ + NADPH + 3-Oxohexanoyl-[acp] | cytoplasm | 1.1.1.100, 2.3.1.85, 2.3.1.86 | kb|g.236119.CDS.606 | -
rxn05385: 5-methyl-3-oxo-hexanoyl-ACP:NADP+ oxidoreductase | H+ + NADPH + 5-methyl-3-oxo-hexanoyl-ACP ⇌ NADP + 5-methyl-3-hydroxy-hexanoyl-ACP | cytoplasm | 1.1.1.0 | kb|g.236119.CDS.606 | -
rxn05397: 11-methyl-3-oxo-dodecanoyl-ACP:NADP+ oxidoreductase | H+ + NADPH + 11-methyl-3-oxo-dodecanoyl-ACP ⇌ NADP + 11-methyl-3-hydroxy-dodecanoyl-ACP | cytoplasm | 1.1.1.0 | kb|g.236119.CDS.606 | -
rxn05340: (3R)-3-Hydroxydodecanoyl-[acyl-carrier-protein]:NADP+ oxidoreductase | NADP + D-3-Hydroxydodecanoyl-[acp] ⇌ H+ + NADPH + 3-oxododecanoyl-acp | cytoplasm | 1.1.1.100, 2.3.1.85, 2.3.1.86 | kb|g.236119.CDS.606 | -
rxn05461: 3-Hydroxyoctodecanoyl-ACP:NADP+ oxidoreductase | H+ + NADPH + 3-Oxooctodecanoyl-ACP ⇌ NADP + 3-Hydroxyoctodecanoyl-ACP | cytoplasm | 1.1.1.0 | kb|g.236119.CDS.606 | -
rxn05368: 8-methyl-3-oxo-decanoyl-ACP:NADP+ oxidoreductase | H+ + NADPH + 8-methyl-3-oxo-decanoyl-ACP ⇌ NADP + 8-methyl-3-hydroxy-decanoyl-ACP | cytoplasm | 1.1.1.0 | kb|g.236119.CDS.606 | -
rxn05418: 8-methyl-3-oxo-nonanoyl-ACP:NADP+ oxidoreductase | H+ + NADPH + 8-methyl-3-oxo-nonanoyl-ACP ⇌ NADP + 8-methyl-3-hydroxy-nonanoyl-ACP | cytoplasm | 1.1.1.0 | kb|g.236119.CDS.606 | -
rxn05393: 9-methyl-3-oxo-decanoyl-ACP:NADP+ oxidoreductase | H+ + NADPH + 9-methyl-3-oxo-decanoyl-ACP ⇌ NADP + 9-methyl-3-hydroxy-decanoyl-ACP | cytoplasm | 1.1.1.0 | kb|g.236119.CDS.606 | -
rxn05336: (3R)-3-Hydroxypalmitoyl-[acyl-carrier-protein]:NADP+ oxidoreductase | NADP + R-3-hydroxypalmitoyl-acyl-carrierprotein- ⇌ H+ + NADPH + 3-oxohexadecanoyl-acp | cytoplasm | 1.1.1.100, 2.3.1.85, 2.3.1.86 | kb|g.236119.CDS.606 | -
rxn05426: 12-methyl-3-oxo-tridecanoyl-ACP:NADP+ oxidoreductase | H+ + NADPH + 12-methyl-3-oxo-tridecanoyl-ACP ⇌ NADP + 12-methyl-3-hydroxy-tridecanoyl-ACP | cytoplasm | 1.1.1.0 | kb|g.236119.CDS.606 | -
rxn05364: 6-methyl-3-oxo-octanoyl-ACP:NADP+ oxidoreductase | H+ + NADPH + 6-methyl-3-oxo-octanoyl-ACP ⇌ NADP + 6-methyl-3-hydroxy-octanoyl-ACP | cytoplasm | 1.1.1.0 | kb|g.236119.CDS.606 | -
rxn05430: 14-methyl-3-oxo-pentadecanoyl-ACP:NADP+ oxidoreductase | H+ + NADPH + 14-methyl-3-oxo-pentadecanoyl-ACP ⇌ NADP + 14-methyl-3-hydroxy-pentadecanoyl-ACP | cytoplasm | 1.1.1.0 | kb|g.236119.CDS.606 | -
rxn05410: 4-methyl-3-oxo-pentanoyl-ACP:NADP+ oxidoreductase | H+ + NADPH + 4-methyl-3-oxo-pentanoyl-ACP ⇌ NADP + 4-methyl-3-hydroxy-pentanoyl-ACP | cytoplasm | 1.1.1.0 | kb|g.236119.CDS.606 | -
rxn05339: (3R)-3-Hydroxybutanoyl-[acyl-carrier protein]:NADP+ oxidoreductase | NADP + (R)-3-Hydroxybutanoyl-[acyl-carrier protein] ⇌ H+ + NADPH + Acetoacetyl-ACP | cytoplasm | 1.1.1.100, 2.3.1.85, 2.3.1.86 | kb|g.236119.CDS.606 | -
rxn05401: 13-methyl-3-oxo-tetra-decanoyl-ACP:NADP+ oxidoreductase | H+ + NADPH + 13-methyl-3-oxo-tetra-decanoyl-ACP ⇌ NADP + 13-methyl-3-hydroxy-tetra-decanoyl-ACP | cytoplasm | 1.1.1.0 | kb|g.236119.CDS.606 | -
rxn05338: (3R)-3-Hydroxydecanoyl-[acyl-carrier-protein]:NADP+ oxidoreductase | NADP + (R)-3-Hydroxydecanoyl-[acyl-carrier protein] ⇌ H+ + NADPH + 3-oxodecanoyl-acp | cytoplasm | 1.1.1.100, 2.3.1.85, 2.3.1.86 | kb|g.236119.CDS.606 | -
rxn05360: 4-methyl-3-oxo-hexanoyl-ACP:NADP+ oxidoreductase | H+ + NADPH + 4-methyl-3-oxo-hexanoyl-ACP ⇌ NADP + 4-methyl-3-hydroxy-hexanoyl-ACP | cytoplasm | 1.1.1.0 | kb|g.236119.CDS.606 | -
rxn05414: 6-methyl-3-oxo-heptanoyl-ACP:NADP+ oxidoreductase | H+ + NADPH + 6-methyl-3-oxo-heptanoyl-ACP ⇌ NADP + 6-methyl-3-hydroxy-heptanoyl-ACP | cytoplasm | 1.1.1.0 | kb|g.236119.CDS.606 | -
rxn05405: 15-methyl-3-oxo-hexa-decanoyl-ACP:NADP+ oxidoreductase | H+ + NADPH + 15-methyl-3-oxo-hexa-decanoyl-ACP ⇌ NADP + 15-methyl-3-hydroxy-hexa-decanoyl-ACP | cytoplasm | 1.1.1.0 | kb|g.236119.CDS.606 | -
rxn05389: 7-methyl-3-oxo-octanoyl-ACP:NADP+ oxidoreductase | H+ + NADPH + 7-methyl-3-oxo-octanoyl-ACP ⇌ NADP + 7-methyl-3-hydroxy-octanoyl-ACP | cytoplasm | 1.1.1.0 | kb|g.236119.CDS.606 | -
rxn05380: 14-methyl-3-oxo-hexa-decanoyl-ACP:NADP+ oxidoreductase | H+ + NADPH + 14-methyl-3-oxo-hexa-decanoyl-ACP ⇌ NADP + 14-methyl-3-hydroxy-hexa-decanoyl-ACP | cytoplasm | 1.1.1.0 | kb|g.236119.CDS.606 | -